Path2Models BMID000000141745: Reactions with no subsystem (part 3 of 6)
Organism: Microcystis aeruginosa (strain NIES-843)
731 reactions and 1078 genes.

reaction | equation | compartment | EC | gene rule | PMID
R07465 | 2-iminoacetate + C15815 + L-tyrosine zwitterion ⇌ 4-methyl-5-(2-phosphonatooxyethyl)thiazole(2-) | intracellular | - | MAE_14750 | -
R07464 | 4-methyl-5-(2-phosphonatooxyethyl)thiazole(2-) ⇌ C15815 + 1-deoxy-D-xylulose 5-phosphate(2-) + L-tyrosine zwitterion | intracellular | - | MAE_14750 | -
RXN-14007 | 1-methylthio-xylulose 5-phosphate: C6H11O7PS + 2 H(+) ⇌ 1-deoxy-D-xylulose 5-phosphate(2-) + methanethiol | intracellular | - | - | -
RXN-13836 | a 7-hydroxy-long-chain acyl-[acp]: + a reduced flavodoxin + dioxygen ⇌ a 7,8-dihydroxy-long-chain acyl-[acp]: + an oxidized flavodoxin + H2O | intracellular | - | - | -
RXN-13835 | acyl-[acyl-carrier protein] + a reduced flavodoxin + dioxygen ⇌ a 7-hydroxy-long-chain acyl-[acp]: + an oxidized flavodoxin + H2O | intracellular | - | - | -
MNXR24363_i | H2O + dCTP(3-) + an oxidized flavodoxin ⇌ a reduced flavodoxin + CTP(3-) | intracellular | - | - | -
MNXR24364_i | H2O + an oxidized flavodoxin + dUTP(3-) ⇌ UTP (3-) + a reduced flavodoxin | intracellular | - | - | -
MNXR24365_i | H2O + dATP + an oxidized flavodoxin ⇌ ATP + a reduced flavodoxin | intracellular | - | - | -
MNXR63932_i | H(+) + a 1,2-diacylglycerol-3-phosphate + CTP(3-) ⇌ diphosphate(3-) + a CDP-2,3,4-saturated-diacylglycerol | intracellular | 2.7.7.41 | MetaCyc_GHO8_2260_MONOMER or MetaCyc_GHO8_3425_MONOMER or MetaCyc_GHO8_5582_MONOMER | -
GTP:GTP guanylyltransferase | 2 diphosphate(3-) + c-di-GMP(2-) ⇌ 2 GTP | intracellular | 2.7.7.65 | MetaCyc_GHO8_3875_MONOMER | -
MNXR55353_i | diphosphate(3-) + (Z)-15-tetracosenoyl-CoA + AMP ⇌ CoA + ATP + nervonate | intracellular | 6.2.1.3 | MetaCyc_GHO8_5933_MONOMER | -
RXN66-484 | pristanate + CoA + ATP ⇌ pristanoyl-CoA + diphosphate(3-) + AMP | intracellular | - | MetaCyc_GHO8_5933_MONOMER | -
RXN66-480 | phytenate: C20H37O2 + ATP + CoA ⇌ phytenoyl-CoA: C41H68N7O17P3S + AMP + diphosphate(3-) | intracellular | - | MetaCyc_GHO8_5933_MONOMER | -
MNXR2041_i | diphosphate(3-) + AMP + octanoyl-CoA(4-) ⇌ CoA + ATP + octanoate | intracellular | 6.2.1.2, 6.2.1.3 | MetaCyc_GHO8_5933_MONOMER | -
MNXR20704_i | H2O + octanal + NAD(+) ⇌ 2 H(+) + NADH(2-) + octanoate | intracellular | 1.2.1.3 | MetaCyc_GHO8_198_MONOMER | -
MNXR11285_i | H(+) + NADH(2-) + 17alpha-hydroxypregn-5-ene-3,20-dione ⇌ 17alpha-hydroxypregnenolone + NAD(+) | intracellular | 1.1.1.145 | MetaCyc_GHO8_4097_MONOMER or MetaCyc_GHO8_2371_MONOMER | -
Hydrogen:NAD+ oxidoreductase | H(+) + NADH(2-) ⇌ NAD(+) + H2 | intracellular | 1.12.1.2, 1.8.1.15 | MetaCyc_GHO8_108_MONOMER or MetaCyc_GHO8_1424_MONOMER or MetaCyc_GHO8_4538_MONOMER or MetaCyc_GHO8_5845_MONOMER | -
MNXR62576_i | 2 H(+) + a reduced hydrogenase 3 ⇌ an oxidized hydrogenase 3 + H2 | intracellular | - | MetaCyc_GHO8_4538_MONOMER | -
MNXR22038_i | H(+) + a reduced hydrogenase 3 + CO(2) ⇌ an oxidized hydrogenase 3 + formate | intracellular | - | - | -
glycinamide ribonucleotide transformylase | H(+) + N(2)-formyl-N(1)-(5-phospho-D-ribosyl)glycinamide(2-) + ADP + phosphate ⇌ ATP + formate + N(1)-(5-phospho-D-ribosyl)glycinamide(1-) | intracellular | 2.1.2.- | MetaCyc_GHO8_6301_MONOMER | -
Formyl-L-methionyl peptide amidohydrolase | H2O + formyl-L-methionyl peptide ⇌ H(+) + formate + methionyl peptide | intracellular | 3.5.1.88 | MetaCyc_GHO8_1454_MONOMER or MetaCyc_GHO8_2302_MONOMER | -
GTP 7,8-8,9-dihydrolase | H2O + GTP ⇌ H(+) + formate + 7,8-dihydroneopterin 3'-triphosphate(4-) | intracellular | 3.5.4.16 | MetaCyc_GHO8_2300_MONOMER or MetaCyc_GHO8_3628_MONOMER | -
R09094 | H(+) + formate ⇌ CO(2) + H2 | intracellular | - | MetaCyc_GHO8_5439_MONOMER | -
MNXR63289_i | H(+) + 2-acetyllactate + an oxidized electron acceptor ⇌ CO(2) + butane-2,3-dione + AH2 | intracellular | - | - | -
MNXR62188_i | AH2 + 1'-hydroxy-γ-carotene ⇌ rhodopin + an oxidized electron acceptor | intracellular | - | MetaCyc_GHO8_774_MONOMER | -
MNXR63475_i | 2 H(+) + H2O + adonirubin + an oxidized electron acceptor ⇌ AH2 + dioxygen + 3-hydroxyechinenone | intracellular | 1.14.99.- | - | -
MNXR63474_i | H2O + 3-hydroxyechinenone + an oxidized electron acceptor ⇌ AH2 + echinenone + dioxygen | intracellular | 1.14.99.- | - | -
MNXR63466_i | 2 H(+) + H2O + astaxanthin + an oxidized electron acceptor ⇌ AH2 + adonixanthin + dioxygen | intracellular | 1.14.99.- | - | -
MNXR63465_i | 2 H(+) + H2O + adonixanthin + an oxidized electron acceptor ⇌ AH2 + dioxygen + zeaxanthin | intracellular | 1.14.99.- | - | -
MNXR63464_i | H2O + astaxanthin + an oxidized electron acceptor ⇌ AH2 + adonirubin + dioxygen | intracellular | 1.14.99.- | - | -
MNXR63463_i | H2O + adonirubin + an oxidized electron acceptor ⇌ AH2 + canthaxanthin + dioxygen | intracellular | 1.14.99.- | - | -
MNXR63462_i | 2 H(+) + H2O + canthaxanthin + an oxidized electron acceptor ⇌ AH2 + echinenone + dioxygen | intracellular | 1.14.99.- | - | -
ammonia:acceptor oxidoreductase | AH2 + hydroxylamine ⇌ NH4(+) + H2O + an oxidized electron acceptor | intracellular | 1.7.99.1 | MetaCyc_GHO8_5846_MONOMER | -
MNXR62596_i | AH2 + lycopene ⇌ an oxidized electron acceptor + neurosporene | intracellular | 1.3.99.- | - | -
MNXR63436_i | AH2 + beta-zeacarotene + dioxygen ⇌ hydroxy-β-zeacarotene + H2O + an oxidized electron acceptor | intracellular | 1.14.99.- | MetaCyc_GHO8_738_MONOMER | -
MNXR24226_i | H(+) + NH4(+) ⇌ NH4(+) | intracellular | - | - | -
L-glutamate:ferredoxin oxidoreductase (deaminating) | 3 H(+) + NH4(+) + 2 reduced ferredoxin + 2-oxoglutarate ⇌ 2 oxidized ferredoxin + H2O + L-glutamate | intracellular | 1.4.7.1 | MetaCyc_GHO8_2931_MONOMER | -
ferredoxin:thioredoxin disulfide oxidoreductase | thioredoxin + 2 oxidized ferredoxin ⇌ thioredoxin disulfide + 2 reduced ferredoxin | intracellular | 1.8.7.2 | MetaCyc_GHO8_5170_MONOMER | -
hydrogen:ferredoxin oxidoreductase | 2 H(+) + reduced ferredoxin ⇌ oxidized ferredoxin + H2 | intracellular | 1.12.7.2, 1.12.99.- | MetaCyc_GHO8_108_MONOMER or MetaCyc_GHO8_1424_MONOMER or MetaCyc_GHO8_4538_MONOMER or MetaCyc_GHO8_5845_MONOMER | -
Ferredoxin:NADP+ oxidoreductase | H(+) + 2 reduced ferredoxin + NADP(+) ⇌ 2 oxidized ferredoxin + NADPH | intracellular | 1.18.1.2 | MetaCyc_GHO8_1260_MONOMER | -
MNXR61474_i | thioredoxin + a protein-L-methionine-(R)-S-oxide ⇌ thioredoxin disulfide + H2O + L-methionine zwitterion | intracellular | 1.8.4.12 | MetaCyc_GHO8_1025_MONOMER | -
MNXR61744_i | H2O + a protein with N-terminal methionine ⇌ L-methionine zwitterion + a peptide | intracellular | 3.4.11.18 | MetaCyc_GHO8_685_MONOMER or MetaCyc_GHO8_800_MONOMER or MetaCyc_GHO8_1831_MONOMER | -
MNXR63596_i | thioredoxin + a protein-L-methionine-(S)-S-oxide ⇌ thioredoxin disulfide + H2O + L-methionine zwitterion | intracellular | 1.8.4.11 | MetaCyc_GHO8_1025_MONOMER or MetaCyc_GHO8_1736_MONOMER or MetaCyc_GHO8_5587_MONOMER | -
MNXR20781_i | S-adenosyl-L-methionine + an inactive ribonucleoside triphosphate reductase ⇌ an active ribonucleoside triphosphate reductase + 5'-deoxyadenosine + L-methionine zwitterion | intracellular | 1.97.1.- | MetaCyc_GHO8_1363_MONOMER | -
MNXR64198_i | thioredoxin ⇌ thioredoxin disulfide + 2 e(-) | intracellular | - | - | -
MNXR5040_i | thioredoxin + hydrogen peroxide ⇌ thioredoxin disulfide + 2 H2O | intracellular | 1.11.1.16 | MetaCyc_GHO8_3608_MONOMER | -
2'-Deoxyribonucleoside triphosphate:oxydized-thioredoxin 2'-oxidoreductase | thioredoxin + ribonucleoside triphosphate ⇌ thioredoxin disulfide + H2O + 2'-deoxyribonucleoside triphosphate | intracellular | 1.17.4.2 | MetaCyc_GHO8_4386_MONOMER | -
2'-Deoxyribonucleoside diphosphate:oxidized-thioredoxin 2'-oxidoreductase | thioredoxin + ribonucleoside diphosphate ⇌ thioredoxin disulfide + H2O + 2'-deoxyribonucleoside diphosphate | intracellular | 1.17.4.1 | MetaCyc_GHO8_4378_MONOMER or MetaCyc_GHO8_4380_MONOMER or MetaCyc_GHO8_4386_MONOMER | -
MNXR61742_i | protein polypeptide chain ⇌ a peptide | intracellular | 3.4.11.15, 3.4.11.20, 3.4.11.21, 3.4.11.3, 3.4.11.6, 3.4.18.1, 3.4.21.-, 3.4.21.1, 3.4.21.10, 3.4.21.100, 3.4.21.102, 3.4.21.103, 3.4.21.106, 3.4.21.107, 3.4.21.108, 3.4.21.109, 3.4.21.112, 3.4.21.117, 3.4.21.118, 3.4.21.12, 3.4.21.19, 3.4.21.2, 3.4.21.20, 3.4.21.25, 3.4.21.26, 3.4.21.3, 3.4.21.34, 3.4.21.35, 3.4.21.36, 3.4.21.37, 3.4.21.39, 3.4.21.4, 3.4.21.48, 3.4.21.49, 3.4.21.50, 3.4.21.53, 3.4.21.57, 3.4.21.59, 3.4.21.61, 3.4.21.62, 3.4.21.63, 3.4.21.64, 3.4.21.65, 3.4.21.66, 3.4.21.67, 3.4.21.70, 3.4.21.71, 3.4.21.76, 3.4.21.78, 3.4.21.79, 3.4.21.80, 3.4.21.81, 3.4.21.82, 3.4.21.90, 3.4.21.91, 3.4.21.92, 3.4.21.93, 3.4.21.94, 3.4.21.96, 3.4.21.97, 3.4.21.99, 3.4.22.1, 3.4.22.10, 3.4.22.15, 3.4.22.16, 3.4.22.2, 3.4.22.25, 3.4.22.27, 3.4.22.3, 3.4.22.30, 3.4.22.31, 3.4.22.32, 3.4.22.33, 3.4.22.34, 3.4.22.35, 3.4.22.37, 3.4.22.38, 3.4.22.39, 3.4.22.41, 3.4.22.42, 3.4.22.43, 3.4.22.44, 3.4.22.46, 3.4.22.47, 3.4.22.48, 3.4.22.50, 3.4.22.51, 3.4.22.52, 3.4.22.6, 3.4.22.67, 3.4.22.7, 3.4.22.8, 3.4.23.1, 3.4.23.12, 3.4.23.16, 3.4.23.18, 3.4.23.19, 3.4.23.2, 3.4.23.20, 3.4.23.21, 3.4.23.22, 3.4.23.23, 3.4.23.24, 3.4.23.25, 3.4.23.26, 3.4.23.28, 3.4.23.29, 3.4.23.3, 3.4.23.30, 3.4.23.31, 3.4.23.32, 3.4.23.34, 3.4.23.40, 3.4.23.41, 3.4.23.42, 3.4.23.44, 3.4.23.47, 3.4.23.49, 3.4.23.5, 3.4.24.1, 3.4.24.11, 3.4.24.12, 3.4.24.15, 3.4.24.17, 3.4.24.18, 3.4.24.20, 3.4.24.21, 3.4.24.22, 3.4.24.23, 3.4.24.24, 3.4.24.25, 3.4.24.26, 3.4.24.27, 3.4.24.28, 3.4.24.29, 3.4.24.30, 3.4.24.31, 3.4.24.33, 3.4.24.34, 3.4.24.35, 3.4.24.36, 3.4.24.37, 3.4.24.38, 3.4.24.39, 3.4.24.40, 3.4.24.41, 3.4.24.42, 3.4.24.43, 3.4.24.44, 3.4.24.45, 3.4.24.46, 3.4.24.47, 3.4.24.48, 3.4.24.49, 3.4.24.50, 3.4.24.51, 3.4.24.52, 3.4.24.53, 3.4.24.54, 3.4.24.6, 3.4.24.60, 3.4.24.61, 3.4.24.62, 3.4.24.63, 3.4.24.65, 3.4.24.66, 3.4.24.67, 3.4.24.69, 3.4.24.72, 3.4.24.73, 3.4.24.74, 3.4.24.78, 3.4.24.81, 3.4.24.83, 3.4.24.85, 3.4.25.1, 5.3.4.1 | MetaCyc_GHO8_363_MONOMER or MetaCyc_GHO8_1934_MONOMER or MetaCyc_GHO8_2611_MONOMER or MetaCyc_GHO8_3072_MONOMER or MetaCyc_GHO8_3083_MONOMER or MetaCyc_GHO8_5916_MONOMER or MetaCyc_GHO8_6003_MONOMER | -
MNXR61741_i | H2O + protein polypeptide chain ⇌ an L-amino acid + a peptide | intracellular | 3.4.11.-, 3.4.11.13, 3.4.11.22, 3.4.11.23 | MetaCyc_GHO8_3169_MONOMER | -
MNXR61739_i | H2O + a peptide ⇌ an L-amino acid + a peptide | intracellular | 3.4.11.1, 3.4.11.14, 3.4.11.16, 3.4.11.9, 3.4.16.5, 3.4.17.1, 3.4.17.18, 3.4.17.19 | MetaCyc_GHO8_3169_MONOMER or MetaCyc_GHO8_6251_MONOMER or MetaCyc_GHO8_1328_MONOMER | -
MNXR61958_i | 5-L-glutamyl amino acid + a peptide ⇌ a (5-L-glutamyl)-L-peptide + an L-amino acid | intracellular | 2.3.2.2 | MetaCyc_GHO8_1474_MONOMER | -
amino-acid racemase | an L-amino acid ⇌ a D-amino acid | intracellular | 5.1.1.10 | MetaCyc_GHO8_118_MONOMER | -
MNXR61807_i | H2O + protein polypeptide chain ⇌ a peptide | intracellular | 3.4.24.-, 3.4.24.55, 3.4.24.76, 3.4.24.77 | MetaCyc_GHO8_1934_MONOMER or MetaCyc_GHO8_3083_MONOMER or MetaCyc_GHO8_5916_MONOMER | -
MNXR61783_i | oligopeptide ⇌ a peptide | intracellular | 3.4.21.83, 3.4.24.16, 3.4.24.70 | MetaCyc_GHO8_1934_MONOMER or MetaCyc_GHO8_3083_MONOMER or MetaCyc_GHO8_5916_MONOMER or MetaCyc_GHO8_1233_MONOMER | -
MNXR61762_i | H2O + a peptide ⇌ a peptide + aromatic amino acid | intracellular | 3.4.17.15 | MetaCyc_GHO8_1585_MONOMER | -
MNXR61786_i | H2O + a peptide with a leader sequence ⇌ a leader sequence + a peptide | intracellular | 3.4.21.89 | MetaCyc_GHO8_886_MONOMER or MetaCyc_GHO8_2379_MONOMER or MetaCyc_GHO8_4936_MONOMER | -
MNXR61806_i | H2O + peptidoglycan ⇌ N-acetylmuramate + a peptide | intracellular | 3.4.24.32, 3.5.1.28 | MetaCyc_GHO8_323_MONOMER or MetaCyc_GHO8_5604_MONOMER or MetaCyc_GHO8_6143_MONOMER | -
MNXR37110_i | ATP + an N10-formyl-tetrahydrofolate + L-glutamate ⇌ ADP + an N10-formyl-tetrahydrofolate + phosphate | intracellular | 6.3.2.17 | MetaCyc_GHO8_1603_MONOMER | -
MNXR37935_i | a 5,10-methylene-tetrahydrofolate + ATP + L-glutamate ⇌ a 5,10-methylene-tetrahydrofolate + ADP + phosphate | intracellular | 6.3.2.17 | MetaCyc_GHO8_1603_MONOMER | -
MNXR37108_i | a tetrahydrofolate-glutamate + ATP + L-glutamate ⇌ a tetrahydrofolate-glutamate + ADP + phosphate | intracellular | 6.3.2.17 | MetaCyc_GHO8_1603_MONOMER | -
MNXR35949_i | H2O + a glutathione-toxin conjugate ⇌ a [Cys-Gly]-S-conjugate + L-glutamate | intracellular | 3.4.19.9 | MetaCyc_GHO8_1474_MONOMER | -
MNXR38010_i | ATP + alpha-N-peptidyl-L-glutamate + L-glutamate ⇌ a [protein] α-L-glu-α-L-glu + ADP + phosphate | intracellular | 6.3.2.- | MetaCyc_GHO8_1250_MONOMER | -
MNXR37834_i | H2O + GDP-4-dehydro-6-deoxy-alpha-D-mannose(2-) + L-glutamate ⇌ 2 H(+) + GDP-D-perosamine + 2-oxoglutarate | intracellular | - | MetaCyc_GHO8_2013_MONOMER | -
phytanoyl-CoA, 2-oxoglutarate:oxygen oxidoreductase (2-hydroxylating) | CO(2) + succinate(2-) + 2-hydroxyphytanoyl-CoA(4-) ⇌ 2-oxoglutarate + dioxygen + phytanoyl-CoA(4-) | intracellular | 1.14.11.18 | MetaCyc_GHO8_804_MONOMER | -
MNXR64142_i | CO(2) + succinate(2-) + a 2-hydroxy-3-methyl-branched 2,3,4-saturated fatty acyl-CoA ⇌ 2-oxoglutarate + dioxygen + a 3-methyl-branched 2,3,4-saturated fatty acyl-CoA | intracellular | 1.14.11.- | MetaCyc_GHO8_804_MONOMER | -
MNXR64141_i | diphosphate(3-) + AMP + a 3-methyl-branched 2,3,4-saturated fatty acyl-CoA ⇌ CoA + ATP + a 3-methyl-branched 2,3,4-saturated fatty acid | intracellular | 6.2.1.- | MetaCyc_GHO8_5933_MONOMER | -
MNXR22215_i | 2 Fe(2+) + 2 dioxygen ⇌ 2 Fe(3+) + 2 superoxide | intracellular | - | - | -
superoxide:superoxide oxidoreductase | 2 H(+) + 2 superoxide ⇌ hydrogen peroxide + dioxygen | intracellular | 1.15.1.1 | MetaCyc_GHO8_1697_MONOMER or MetaCyc_GHO8_5442_MONOMER | -
MNXR61914_i | 2 H2O + 4 ferricytochrome c ⇌ 4 a reduced c-type cytochrome + dioxygen | intracellular | 1.9.3.1 | MetaCyc_GHO8_2307_MONOMER or MetaCyc_GHO8_2308_MONOMER or MetaCyc_GHO8_2309_MONOMER | -
MNXR61999_i | (S)-lactate + 2 ferricytochrome c ⇌ 2 a reduced c-type cytochrome + pyruvate | intracellular | 1.1.2.3 | MetaCyc_GHO8_535_MONOMER | -
2-Acetolactate pyruvate-lyase (carboxylating) | pyruvate + 2-Hydroxyethyl-ThPP ⇌ H(+) + 2-acetyllactate + Thiamine diphosphate | intracellular | 2.2.1.6 | MAE_06010 or MAE_48120 or MAE_50700 | -
MNXR62612_i | Thiamine diphosphate + a [pyruvate dehydrogenase E2 protein] N6-S-acetyldihydrolipoyl-L-lysine ⇌ a [pyruvate dehydrogenase E2 protein] N6-lipoyl-L-lysine + 2-Hydroxyethyl-ThPP | intracellular | - | MetaCyc_GHO8_4485_MONOMER or MetaCyc_GHO8_563_MONOMER | -
MNXR24112_i | H(+) + pyruvate + a [pyruvate dehydrogenase E2 protein] N6-lipoyl-L-lysine ⇌ CO(2) + a [pyruvate dehydrogenase E2 protein] N6-S-acetyldihydrolipoyl-L-lysine | intracellular | 1.2.4.1 | MetaCyc_GHO8_4485_MONOMER or MetaCyc_GHO8_563_MONOMER | -
MNXR63219_i | H(+) + a 2(R)-hydroperoxy fatty acid ⇌ CO(2) + H2O + fatty aldehyde | intracellular | - | - | -
MNXR64144_i | H2O + fatty aldehyde + NAD(+) ⇌ 2 H(+) + NADH(2-) + a 2,3,4-saturated fatty acid | intracellular | 1.2.1.- | - | -
MNXR61858_i | diphosphate(3-) + AMP + a 2,3,4-saturated fatty acyl CoA ⇌ CoA + ATP + a 2,3,4-saturated fatty acid | intracellular | 6.2.1.3 | MetaCyc_GHO8_5933_MONOMER | -
MNXR22348_i | NADH(2-) + H2O ⇌ (6S)-6beta-hydroxy-1,4,5,6-tetrahydronicotinamide adenine dinucleotide | intracellular | - | - | -
MNXR22349_i | NADH(2-) + H2O ⇌ (6R)-6beta-hydroxy-1,4,5,6-tetrahydronicotinamide adenine dinucleotide | intracellular | - | - | -
MNXR22914_i | H(+) + NADH(2-) + 3-methylthiopropanal ⇌ 3-methylthiopropanol + NAD(+) | intracellular | 1.1.1.1 | MetaCyc_GHO8_4972_MONOMER | -
L-Histidinol:NAD+ oxidoreductase | 3 H(+) + 2 NADH(2-) + L-histidine zwitterion ⇌ L-histidinol(1+) + H2O + 2 NAD(+) | intracellular | 1.1.1.23 | MetaCyc_GHO8_1673_MONOMER or MetaCyc_GHO8_2159_MONOMER | -
MNXR21100_i | H(+) + NADH(2-) + 3-methoxy-4-hydroxyphenylglycolaldehyde ⇌ 3-methoxy-4-hydroxyphenylglycol + NAD(+) | intracellular | 1.1.1.1 | MetaCyc_GHO8_4972_MONOMER | -
RXN66-478 | phytol + NAD(+) ⇌ phytenal: C20H38O + NADH(2-) + H(+) | intracellular | - | MetaCyc_GHO8_4972_MONOMER | -
3-Methylbutanol:NAD(P) oxidoreductase | H(+) + NADH(2-) + 3-methylbutanal ⇌ isoamylol + NAD(+) | intracellular | 1.1.1.1, 1.1.1.265 | MetaCyc_GHO8_4972_MONOMER | -
MNXR22689_i | H(+) + NADH(2-) + 3-indoleglycolaldehyde ⇌ NAD(+) + indole-3-glycol | intracellular | 1.1.1.1 | MetaCyc_GHO8_4972_MONOMER | -
RXN-13872 | NAD(+) ⇌ cyclic ADP-ribose: C15H20N5O13P2 + nicotinamide | intracellular | - | - | -
RXN-13873 | cyclic ADP-ribose: C15H20N5O13P2 + H2O ⇌ ADP-D-ribose + H(+) | intracellular | - | - | -
MNXR22364_i | 2 H(+) + NADH(2-) + 3-oxo-24-ethyl-cholest-4-en-26-oate ⇌ 3-oxo-24-ethyl-26-al-cholest-4-ene + H2O + NAD(+) | intracellular | 1.2.1.- | - | -
MNXR22365_i | H(+) + NADH(2-) + 3-oxo-24-ethyl-26-al-cholest-4-ene ⇌ 3-oxo-24-ethyl-26-hydroxy-cholest-4-ene + NAD(+) | intracellular | 1.1.1.- | - | -
MNXR22366_i | H(+) + NADH(2-) + 3-oxo-24-ethyl-cholest-4-ene + dioxygen ⇌ 3-oxo-24-ethyl-26-hydroxy-cholest-4-ene + H2O + NAD(+) | intracellular | 1.14.13.- | - | -
MNXR22908_i | H(+) + NADH(2-) + 2-methylbutanal ⇌ 2-methylbutan-1-ol + NAD(+) | intracellular | 1.1.1.1 | MetaCyc_GHO8_4972_MONOMER | -
MNXR21503_i | H(+) + NADH(2-) + 3-dehydrocholate ⇌ isocholate + NAD(+) | intracellular | - | MetaCyc_GHO8_4097_MONOMER | -
MNXR21032_i | H(+) + NADH(2-) + (5-hydroxyindol-3-yl)acetaldehyde ⇌ NAD(+) + 5-hydroxytryptophol | intracellular | 1.1.1.1 | MetaCyc_GHO8_4972_MONOMER | -
MNXR62675_i | H(+) + NADH(2-) + propanoyl-CoA ⇌ CoA + NAD(+) + propanal | intracellular | 1.2.1.- | MetaCyc_GHO8_4972_MONOMER | -
beta-carotene,NADH:oxygen oxidoreductase (3,3'-hydroxylating) | 2 H2O + zeaxanthin + 2 NAD(+) ⇌ 2 H(+) + 2 NADH(2-) + 2 dioxygen + all-trans-beta-carotene | intracellular | 1.14.13.129 | MetaCyc_GHO8_738_MONOMER | -
RXN66-479 | phytenal: C20H38O + NAD(+) + H2O ⇌ phytenate: C20H37O2 + NADH(2-) + 2 H(+) | intracellular | - | - | -
MNXR55407_i | H(+) + butanal + H2O + flavin mononucleotide + HSO(3)(-) ⇌ FMNH2 + dioxygen + butane-1-sulfonate | intracellular | 1.14.14.5 | MetaCyc_GHO8_2992_MONOMER or MetaCyc_GHO8_2995_MONOMER | -
MNXR55404_i | H(+) + H2O + glycolaldehyde + flavin mononucleotide + HSO(3)(-) ⇌ 2-hydroxyethane-1-sulfonate + FMNH2 + dioxygen | intracellular | 1.14.14.5 | MetaCyc_GHO8_2992_MONOMER or MetaCyc_GHO8_2995_MONOMER | -
MNXR21085_i | H(+) + 2-hydroxy-5-carboxymuconate-6-semialdehyde ⇌ 3,4-dihydroxybenzoate + dioxygen | intracellular | - | - | -
alkane,reduced-flavoprotein:oxygen oxidoreductase (RH-hydroxylating) | H2O + an oxidized flavoprotein + a primary alcohol ⇌ a reduced flavoprotein + A + dioxygen | intracellular | 1.14.14.1 | MetaCyc_GHO8_2271_MONOMER or MetaCyc_GHO8_4921_MONOMER | -
MNXR61702_i | A + alpha-D-mannose ⇌ H2O + alpha-D-mannoside | intracellular | 3.2.1.24 | MetaCyc_GHO8_3681_MONOMER | -
MNXR63793_i | H(+) + a hexanoyl-[acp] + malonyl-CoA ⇌ CoA + CO(2) + a 3-oxo-octanoyl-[acp] | intracellular | 2.3.1.41 | MetaCyc_GHO8_1287_MONOMER | -
MNXR23868_i | H(+) + NADPH + a 3-oxo-octanoyl-[acp] ⇌ a (R)-3-hydroxyoctanoyl-[acp] + NADP(+) | intracellular | 1.1.1.100 | MetaCyc_GHO8_5699_MONOMER or MetaCyc_GHO8_5702_MONOMER | -
RXN-14023 | glycolaldehyde + H(+) + NADPH ⇌ ethylene glycol + NADP(+) | intracellular | - | MetaCyc_GHO8_198_MONOMER | -
MNXR62516_i | H(+) + H(+) + apo-4'-lycopenoate + NADPH ⇌ apo-4'-lycopenal + H2O + NADP(+) | intracellular | 1.2.1.- | MetaCyc_GHO8_198_MONOMER | -
MNXR21848_i | all-trans-3,4-didehydrolycopene ⇌ apo-4'-lycopenal | intracellular | - | MetaCyc_GHO8_906_MONOMER | -
MNXR24381_i | a (1'-hydroxy-3',5'-dioxo-2'-(3''-oxobutanoyl)cyclohexyl)-3,5-dioxohexanethioate-[PKS-acp] + NADPH ⇌ a (1',5'-dihydroxy-3'-oxo-2'-(3''-oxobutanoyl)cyclohexyl)-3,5-dioxohexanethioate-[PKS-acp] + NADP(+) | intracellular | 1.3.1.- | MetaCyc_GHO8_71_MONOMER or MetaCyc_GHO8_1610_MONOMER or MetaCyc_GHO8_1830_MONOMER or MetaCyc_GHO8_3268_MONOMER or MetaCyc_GHO8_3763_MONOMER or MetaCyc_GHO8_4176_MONOMER or MetaCyc_GHO8_5875_MONOMER | -
MNXR37828_i | 3 H(+) + NADP(+) + divinyl protochlorophyllide a ⇌ NADPH + 131-oxo-magnesium-protoporphyrin IX 13-monomethyl ester | intracellular | 1.14.13.- | - | -
RXN-14014 | (4S)-4-hydroxy-2,3,4,5-tetrahydro-(2S)-dipicolinate + NADPH + H(+) ⇌ (S)-2,3,4,5-tetrahydrodipicolinate(2-) + NADP(+) + H2O | intracellular | - | MetaCyc_GHO8_1462_MONOMER | -
S-(hydroxymethyl)glutathione:NADP+ oxidoreductase | H(+) + NADPH + S-formylglutathionate(1-) ⇌ S-(hydroxymethyl)glutathione(1-) + NADP(+) | intracellular | 1.1.1.284 | MetaCyc_GHO8_2141_MONOMER | -
MNXR64075_i | H(+) + a cis,cis-delta11,23-3-oxo-C42:2-[acp] + NADPH ⇌ a cis,cis-delta11,23-3-hydroxyC42:2-[acp] + NADP(+) | intracellular | 1.1.1.100 | MetaCyc_GHO8_5699_MONOMER or MetaCyc_GHO8_5702_MONOMER | -
MNXR23874_i | H(+) + NADPH + a 3-oxo-dodecanoyl-[acp] ⇌ a (R)-3-hydroxydodecanoyl-[acp] + NADP(+) | intracellular | 1.1.1.100 | MetaCyc_GHO8_5699_MONOMER or MetaCyc_GHO8_5702_MONOMER | -
MNXR64058_i | H(+) + a cis,cis-delta5,17-3-oxo-C36:2-[acp] + NADPH ⇌ a cis,cis-delta5,17-3-hydroxyC36:2[acp] + NADP(+) | intracellular | 1.1.1.100 | MetaCyc_GHO8_5699_MONOMER or MetaCyc_GHO8_5702_MONOMER | -
MNXR64025_i | H(+) + a cis,cis-delta17,35-3-oxo-C54:2-[acp] + NADPH ⇌ a cis,cis-delta17,35-3-hydroxyC54:2-[acp] + NADP(+) | intracellular | 1.1.1.100 | MetaCyc_GHO8_5699_MONOMER or MetaCyc_GHO8_5702_MONOMER | -
MNXR23871_i | H(+) + NADPH + a 3-oxo-decanoyl-[acp] ⇌ NADP(+) + an (R)-3-hydroxydecanoyl-[acp] | intracellular | 1.1.1.100 | MetaCyc_GHO8_5699_MONOMER or MetaCyc_GHO8_5702_MONOMER | -
MNXR20342_i | H2O + a trans-Δ2-decenoyl-[acp] ⇌ an (R)-3-hydroxydecanoyl-[acp] | intracellular | 4.2.1.59 | - | -
MNXR64037_i | H(+) + a cis,cis-delta9,21-3-oxo-C40:2-[acp] + NADPH ⇌ a cis,cis-delta9,21-3-hydroxyC40:2-[acp] + NADP(+) | intracellular | 1.1.1.100 | MetaCyc_GHO8_5699_MONOMER or MetaCyc_GHO8_5702_MONOMER | -
MNXR24442_i | NADPH + a 3-oxo-behenoyl-[acp] ⇌ NADP(+) + a (R)-3-hydroxybehenoyl-[acp] | intracellular | 1.1.1.100 | MetaCyc_GHO8_5699_MONOMER or MetaCyc_GHO8_5702_MONOMER | -
MNXR64011_i | H(+) + a cis,cis-delta13,31-3-oxo-C50:2-[acp] + NADPH ⇌ a cis,cis-delta13,31-3-hydroxy C50:2-[acp] + NADP(+) | intracellular | 1.1.1.100 | MetaCyc_GHO8_5699_MONOMER or MetaCyc_GHO8_5702_MONOMER | -
MNXR24130_i | H(+) + a 3-oxo-cis-Δ5-dodecenoyl-[acp] + NADPH ⇌ a 3R-hydroxy cis Δ5-dodecenoyl-[acp] + NADP(+) | intracellular | 1.1.1.100 | MetaCyc_GHO8_5699_MONOMER or MetaCyc_GHO8_5702_MONOMER | -
MNXR24131_i | a trans-Δ3-cis-Δ5-dodecenoyl-[acp] + H2O ⇌ a 3R-hydroxy cis Δ5-dodecenoyl-[acp] | intracellular | 4.2.1.59 | - | -
MNXR64052_i | H(+) + a cis-delta7-3-oxo-C26:1-[acp] + NADPH ⇌ a cis-delta7-3-hydroxyC26:1-[acp] + NADP(+) | intracellular | 1.1.1.100 | MetaCyc_GHO8_5699_MONOMER or MetaCyc_GHO8_5702_MONOMER | -
MNXR64073_i | H(+) + a cis,cis-delta9,27-3-oxo-C46:2-[acp] + NADPH ⇌ a cis,cis-delta9,27-3-hydroxyC46:2-[acp] + NADP(+) | intracellular | 1.1.1.100 | MetaCyc_GHO8_5699_MONOMER or MetaCyc_GHO8_5702_MONOMER | -
MNXR64065_i | H(+) + a cis,cis-delta15,27-3-oxo-C46:2-[acp] + NADPH ⇌ a cis,cis-delta15,27-3-hydroxyC46:2-[acp] + NADP(+) | intracellular | 1.1.1.100 | MetaCyc_GHO8_5699_MONOMER or MetaCyc_GHO8_5702_MONOMER | -
MNXR64059_i | H(+) + a cis,cis-delta19,37-3-oxo-C56:2-[acp] + NADPH ⇌ a cis,cis-delta19,37-3-hydroxy-C56:2-[acp] + NADP(+) | intracellular | 1.1.1.100 | MetaCyc_GHO8_5699_MONOMER or MetaCyc_GHO8_5702_MONOMER | -
MNXR64039_i | H(+) + a cis-delta13-3-oxo-C32:1-[acp] + NADPH ⇌ a cis-delta13-3-hydroxyC32:1-[acp] + NADP(+) | intracellular | 1.1.1.100 | MetaCyc_GHO8_5699_MONOMER or MetaCyc_GHO8_5702_MONOMER | -
MNXR23888_i | H(+) + a 3-oxo-petroslinoyl-[acp] + NADPH ⇌ a (R)-3-hydroxypetroselinoyl-[acp] + NADP(+) | intracellular | 1.1.1.100 | MetaCyc_GHO8_5699_MONOMER or MetaCyc_GHO8_5702_MONOMER | -
MNXR21506_i | H(+) + a 3-oxo-glutaryl-[acp] methyl ester + NADPH ⇌ a 3R-hydroxyglutaryl-[acp] methyl ester + NADP(+) | intracellular | 1.1.1.100 | MetaCyc_GHO8_5699_MONOMER or MetaCyc_GHO8_5702_MONOMER | -
MNXR21507_i | a 3R-hydroxyglutaryl-[acp] methyl ester ⇌ an enoylglutaryl-[acp] methyl ester + H2O | intracellular | 4.2.1.59 | - | -
MNXR64079_i | H(+) + a cis,cis-delta17,29-3-oxo-C48:2-[acp] + NADPH ⇌ a cis,cis-delta17,29-3-hydroxyC48:2-[acp] + NADP(+) | intracellular | 1.1.1.100 | MetaCyc_GHO8_5699_MONOMER or MetaCyc_GHO8_5702_MONOMER | -
MNXR64035_i | H(+) + a cis-delta9-3-oxo-C28:1-[acp] + NADPH ⇌ a cis-delta9-3-hydroxyC28:1-[acp] + NADP(+) | intracellular | 1.1.1.100 | MetaCyc_GHO8_5699_MONOMER or MetaCyc_GHO8_5702_MONOMER | -
MNXR64021_i | H(+) + a cis-delta11-3-oxo-C30:1-[acp] + NADPH ⇌ a cis-delta11-3-hydroxyC30:1-[acp] + NADP(+) | intracellular | 1.1.1.100 | MetaCyc_GHO8_5699_MONOMER or MetaCyc_GHO8_5702_MONOMER | -
MNXR23882_i | H(+) + NADPH + a 3-oxo-palmitoyl-[acp] ⇌ an (R)-3-hydroxypalmitoyl-[acp] + NADP(+) | intracellular | 1.1.1.100 | MetaCyc_GHO8_5699_MONOMER or MetaCyc_GHO8_5702_MONOMER | -
MNXR64043_i | H(+) + a cis-delta21-3-oxo-C40:1-[acp] + NADPH ⇌ a cis-delta21-3-hydroxyC40:1-[acp] + NADP(+) | intracellular | 1.1.1.100 | MetaCyc_GHO8_5699_MONOMER or MetaCyc_GHO8_5702_MONOMER | -
MNXR64012_i | H(+) + a cis-delta19-3-oxo-C38:1-[acp] + NADPH ⇌ a cis-delta19-3-hydroxyC38:1-[acp] + NADP(+) | intracellular | 1.1.1.100 | MetaCyc_GHO8_5699_MONOMER or MetaCyc_GHO8_5702_MONOMER | -
MNXR64031_i | H(+) + a cis,cis-delta13,25-3-oxo-C44:2-[acp] + NADPH ⇌ a cis,cis-delta13,25-3-hydroxyC44:2-[acp] + NADP(+) | intracellular | 1.1.1.100 | MetaCyc_GHO8_5699_MONOMER or MetaCyc_GHO8_5702_MONOMER | -
MNXR22677_i | H(+) + N-acetyl-L-2-aminoadipate 6-phosphate + NADPH ⇌ N-acetyl-L-2-aminoadipate semialdehyde + NADP(+) + phosphate | intracellular | - | MetaCyc_GHO8_1958_MONOMER | -
MNXR23892_i | H(+) + a 3-oxo-cis-vaccenoyl-[acp] + NADPH ⇌ a (R)-3-hydroxy-cis-vaccenoyl-[acp] + NADP(+) | intracellular | 1.1.1.100 | MetaCyc_GHO8_5699_MONOMER or MetaCyc_GHO8_5702_MONOMER | -
MNXR23893_i | a (R)-3-hydroxy-cis-vaccenoyl-[acp] ⇌ a cis-vaccen-2-enoyl-[acp] + H2O | intracellular | 4.2.1.59 | - | -
MNXR20965_i | H(+) + a 3-oxo-cis-Δ7-tetradecenoyl-[acp] + NADPH ⇌ a 3R-hydroxy cis Δ7-tetradecenoyl-[acp] + NADP(+) | intracellular | 1.1.1.100 | MetaCyc_GHO8_5699_MONOMER or MetaCyc_GHO8_5702_MONOMER | -
MNXR20966_i | a 3R-hydroxy cis Δ7-tetradecenoyl-[acp] ⇌ a trans-Δ3-cis-Δ7-tetradecenoyl-[acp] + H2O | intracellular | 4.2.1.59 | - | -
MNXR64091_i | H(+) + a cis,cis-delta19,31-3-oxo-C50:2-[acp] + NADPH ⇌ a cis,cis-delta19,31-3-hydroxyC50:2-[acp] + NADP(+) | intracellular | 1.1.1.100 | MetaCyc_GHO8_5699_MONOMER or MetaCyc_GHO8_5702_MONOMER | -
MNXR64085_i | H(+) + a cis,cis-delta11,29-3-oxo-C48:2-[acp] + NADPH ⇌ a cis,cis-delta11,29-3-hydroxy C48:2-[acp] + NADP(+) | intracellular | 1.1.1.100 | MetaCyc_GHO8_5699_MONOMER or MetaCyc_GHO8_5702_MONOMER | -
MNXR64074_i | H(+) + a cis,cis-delta21,39-3-oxo-C58:2-[acp] + NADPH ⇌ a cis,cis-delta21,39-3-hydroxyC58:2-[acp] + NADP(+) | intracellular | 1.1.1.100 | MetaCyc_GHO8_5699_MONOMER or MetaCyc_GHO8_5702_MONOMER | -
MNXR64040_i | H(+) + a cis,cis-delta7,19-3-oxo-C38:2-[acp] + NADPH ⇌ a cis,cis-delta7,19-3-hydroxyC38:2-[acp] + NADP(+) | intracellular | 1.1.1.100 | MetaCyc_GHO8_5699_MONOMER or MetaCyc_GHO8_5702_MONOMER | -
MNXR21510_i | H(+) + a 3-oxo-pimelyl-[acp] methyl ester + NADPH ⇌ a 3R-hydroxypimelyl-[acp] methyl ester + NADP(+) | intracellular | 1.1.1.100 | MetaCyc_GHO8_5699_MONOMER or MetaCyc_GHO8_5702_MONOMER | -
MNXR21511_i | a 3R-hydroxypimelyl-[acp] methyl ester ⇌ an enoylpimelyl-[acp] methyl ester + H2O | intracellular | 4.2.1.59 | - | -
MNXR19616_i | H(+) + NADPH + a 3-oxoacyl-[acp] ⇌ NADP(+) + a (3R)-3-hydroxyacyl-[acyl-carrier protein] | intracellular | 1.1.1.100 | MetaCyc_GHO8_5699_MONOMER or MetaCyc_GHO8_5702_MONOMER | -
MNXR19611_i | H2O + a trans-2-enoyl-[acyl-carrier protein] ⇌ a (3R)-3-hydroxyacyl-[acyl-carrier protein] | intracellular | 4.2.1.59 | - | -
MNXR64024_i | H(+) + a cis,cis-delta5,23-3-oxo-C42:2-[acp] + NADPH ⇌ a cis,cis-delta5,23-3-hydroxyC42:2-[acp] + NADP(+) | intracellular | 1.1.1.100 | MetaCyc_GHO8_5699_MONOMER or MetaCyc_GHO8_5702_MONOMER | -
MNXR64017_i | H(+) + a cis,cis-delta15,33-3-oxo-C52:2-[acp] + NADPH ⇌ a cis,cis-delta15,33-3-hydroxy C52:2-[acp] + NADP(+) | intracellular | 1.1.1.100 | MetaCyc_GHO8_5699_MONOMER or MetaCyc_GHO8_5702_MONOMER | -
MNXR37881_i | CO(2) + a 3-oxo-octanoyl-[acp] + holo-[acyl-carrier protein] ⇌ a malonyl-[acp] + a hexanoyl-[acp] | intracellular | 2.3.1.41 | - | -
MNXR64034_i | a cis-delta11-C30:1-[acp] + a malonyl-[acp] ⇌ a cis-delta13-3-oxo-C32:1-[acp] + CO(2) + holo-[acyl-carrier protein] | intracellular | 2.3.1.41 | - | -
MNXR37885_i | CO(2) + a 3-oxo-palmitoyl-[acp] + holo-[acyl-carrier protein] ⇌ a myristoyl-[acp] + a malonyl-[acp] | intracellular | 2.3.1.41 | - | -
MNXR63797_i | H(+) + a myristoyl-[acp] + malonyl-CoA ⇌ CoA + CO(2) + a 3-oxo-palmitoyl-[acp] | intracellular | 2.3.1.41 | MetaCyc_GHO8_1287_MONOMER | -
MNXR64045_i | a cis-delta5-C24:1-[acp] + a malonyl-[acp] ⇌ a cis-delta7-3-oxo-C26:1-[acp] + CO(2) + holo-[acyl-carrier protein] | intracellular | 2.3.1.41 | - | -
MNXR64020_i | a cis-delta11-3-oxo-C30:1-[acp] + CO(2) + holo-[acyl-carrier protein] ⇌ a cis-delta9-C28:1-[acp] + a malonyl-[acp] | intracellular | 2.3.1.41 | - | -
MNXR64009_i | a cis-delta17-C36:1-[acp] + a malonyl-[acp] ⇌ a cis-delta19-3-oxo-C38:1-[acp] + CO(2) + holo-[acyl-carrier protein] | intracellular | 2.3.1.41 | - | -
MNXR64084_i | a cis-delta15-C34:1-[acp] + a malonyl-[acp] ⇌ a cis-delta17-3-oxo-C36:1-[acp] + CO(2) + holo-[acyl-carrier protein] | intracellular | 2.3.1.41 | - | -
MNXR64033_i | a cis-delta7-C26:1-[acp] + a malonyl-[acp] ⇌ a cis-delta9-3-oxo-C28:1-[acp] + CO(2) + holo-[acyl-carrier protein] | intracellular | 2.3.1.41 | - | -
MNXR37880_i | CO(2) + a 3-oxo-hexanoyl-[acp] + holo-[acyl-carrier protein] ⇌ a butyryl-[acp] + a malonyl-[acp] | intracellular | 2.3.1.41 | - | -
MNXR63792_i | H(+) + a butyryl-[acp] + malonyl-CoA ⇌ CoA + CO(2) + a 3-oxo-hexanoyl-[acp] | intracellular | 2.3.1.41 | MetaCyc_GHO8_1287_MONOMER | -
MNXR63794_i | H(+) + an octanoyl-[acp] + malonyl-CoA ⇌ CoA + CO(2) + a 3-oxo-decanoyl-[acp] | intracellular | 2.3.1.41 | MetaCyc_GHO8_1287_MONOMER | -